# Cardiolipin Biosynthesis CL(18:4(6Z,9Z,12Z,15Z)/20:5(5Z,8Z,11Z,14Z,17Z)/18:4(6Z,9Z,12Z,15Z)/20:2(11Z,14Z)) (SMP0660908)

Organism: Rattus norvegicus
Category: Metabolite Pathway / Metabolic

## Summary
Cardiolipin (CL) is an important component of the inner mitochondrial membrane where it constitutes about 20% of the total lipid composition. It is essential for the optimal function of numerous enzymes that are involved in mitochondrial energy metabolism (Wikipedia). Cardiolipin biosynthesis occurs mainly in the mitochondria, but there also exists an alternative synthesis route for CDP-diacylglycerol that takes place in the endoplasmic reticulum. This second route may supplement this pathway. All membrane-localized enzymes are coloured dark green in the image. First, dihydroxyacetone phosphate (or glycerone phosphate) from glycolysis is used by the cytosolic enzyme glycerol-3-phosphate dehydrogenase [NAD(+)] to synthesize sn-glycerol 3-phosphate. Second, the mitochondrial outer membrane enzyme glycerol-3-phosphate acyltransferase esterifies an acyl-group to the sn-1 position of sn-glycerol 3-phosphate to form 1-acyl-sn-glycerol 3-phosphate (lysophosphatidic acid or LPA). Third, the enzyme 1-acyl-sn-glycerol-3-phosphate acyltransferase converts LPA into phosphatidic acid (PA or 1,2-diacyl-sn-glycerol 3-phosphate) by esterifying an acyl-group to the sn-2 position of the glycerol backbone. PA is then transferred to the inner mitochondrial membrane to continue cardiolipin synthesis. Fourth, magnesium-dependent phosphatidate cytidylyltransferase catalyzes the conversion of PA into CDP-diacylglycerol. Fifth, CDP-diacylglycerol--glycerol-3-phosphate 3-phosphatidyltransferase synthesizes phosphatidylglycerophosphate (PGP). Sixth, phosphatidylglycerophosphatase and protein-tyrosine phosphatase dephosphorylates PGP to form phosphatidylglycerol (PG). Last, cardiolipin synthase catalyzes the synthesis of cardiolipin by transferring a phosphatidyl group from a second CDP-diacylglycerol to PG. It requires a divalent metal cation cofactor.

## References
PMID 15057822, PMID 22673903, PMID 15489334, PMID 15632090